One subsystem of Path2Models BMID000000142757, a genome-scale metabolic model of Rickettsia prowazekii str. NMRC Madrid E: 5 reactions and 5 genes.
The model assigns no subsystems; reactions are grouped by the KEGG pathway of their KEGG reaction, so a group may be only a fragment of its pathway. Arrows are two-way because the pipeline did not curate directions.

1. UDP-N-acetylmuramoyl-L-alanine:D-glutamate ligase(ADP-forming), EC 6.3.2.9
   H(+) + ADP + phosphate + UDP-N-acetylmuramoyl-L-alanyl-D-glutamate(4-) <=> UDP-N-acetylmuramoyl-L-alaninate(3-) + ATP + D-glutamate  (intracellular)
   Genes: H374_6620

2. UDP-N-acetylmuramate:L-alanine ligase (ADP-forming), EC 6.3.2.8
   H(+) + UDP-N-acetylmuramoyl-L-alaninate(3-) + ADP + phosphate <=> ATP + L-alanine zwitterion + UDP-N-acetyl-alpha-D-muramate  (intracellular)
   Genes: H374_8440

3. L-Glutamine amidohydrolase, EC 1.4.1.13, 1.4.7.1, 3.5.1.2, 3.5.1.38, 4.3.3.6, 6.3.5.4, 6.3.5.5
   H2O + L-glutamine zwitterion <=> NH4(+) + L-glutamate  (intracellular)
   Genes: H374_5710

4. L-glutamate:NAD+ oxidoreductase (deaminating), EC 1.4.1.2, 1.4.1.3, 1.4.1.4
   H2O + NAD(+) + L-glutamate <=> H(+) + NADH(2-) + NH4(+) + 2-oxoglutarate  (intracellular)
   Genes: H374_2880 or H374_660

5. L-Glutamate:NADP+ oxidoreductase (deaminating), EC 1.4.1.13, 1.4.1.2, 1.4.1.3, 1.4.1.4
   H2O + NADP(+) + L-glutamate <=> H(+) + NH4(+) + 2-oxoglutarate + NADPH  (intracellular)
   Genes: H374_2880 or H374_660

Subsystem: D-Glutamine and D-glutamate metabolism